One subsystem of 709_or_mb1_mdr_rdr_dp_mb2_lib_bz_fix (JorgeAEP/JorgeEspejel_MasterThesis), a genome-scale metabolic model of an organism or community that the file does not name: 8 reactions and 2 genes.
The model file names no subsystems; reactions are grouped by the subsystem or pathway that their identifiers have in BiGG, VMH, KEGG or MetaCyc, so a group may be only a fragment of its pathway.

1. FMN dependent monooxygenase  ethanesulfonate
   O2 + Ethanesulfonate + Flavin mononucleotide reduced → Acetaldehyde + FMN + H+ + H2O + Sulfite  (cytosol)
   Genes: BFONLB_02988

2. Sulfite reductase  NADPH2, EC 1.8.1.2
   3 H2O + Hydrogen sulfide + 3 NADP+ ⇌ 5 H+ + 3 NADPH + Sulfite  (cytosol)
   Genes: BFONLB_02695

3. FMN dependent monooxygenase  butanesulfonate
   O2 + Butanesulfonate + Flavin mononucleotide reduced → Butanal + FMN + H+ + H2O + Sulfite  (cytosol)
   Genes: BFONLB_02988

4. FMN dependent monooxygenase  hexanesulfonate
   O2 + Flavin mononucleotide reduced + Hexanesulfonate → FMN + H+ + H2O + Sulfite + Hexanal  (cytosol)
   Genes: BFONLB_02988

5. FMN dependent monooxygenase  taurine
   O2 + Taurine + Flavin mononucleotide reduced → FMN + H+ + H2O + Sulfite + Aminoacetaldehyde C2H5NO  (cytosol)
   Genes: BFONLB_02988

6. FMN dependent monooxygenase  sulfoacetate
   O2 + Flavin mononucleotide reduced + Sulfoacetate → FMN + Glyoxylate + H+ + H2O + Sulfite  (cytosol)
   Genes: BFONLB_02988

7. FMN dependent monooxygenase  isethionate
   O2 + Flavin mononucleotide reduced + Isethionate → FMN + Glycolaldehyde + H+ + H2O + Sulfite  (cytosol)
   Genes: BFONLB_02988

8. FmnRD dependent monooxygenase  methanesulfonate
   Methanesulfonate + O2 + Flavin mononucleotide reduced → Formaldehyde + FMN + H+ + H2O + Sulfite  (cytosol)
   Genes: BFONLB_02988

Subsystem: Phosphate and sulfur